ecModel_batch (SysBioChalmers/workshops): Reactions with no subsystem (part 3 of 20)
Organism: Saccharomyces cerevisiae S288C
4168 reactions and 1104 genes.

reaction | equation | compartment | EC | gene rule | PMID
r_1101: 4-aminobutyrate transport | gamma-aminobutyrate [extracellular] + H+ [extracellular] => gamma-aminobutyrate [cytoplasm] + H+ [cytoplasm] | several | - | UGA4 or PUT4 | -
r_1102: 5-aminolevulinate transport | 5-aminolevulinate [extracellular] + H+ [extracellular] => 5-aminolevulinate [cytoplasm] + H+ [cytoplasm] | several | - | UGA4 | -
r_1622: 5-aminolevulinate transport | 5-aminolevulinate [cytoplasm] => 5-aminolevulinate [mitochondrion] | several | - | - | -
r_1622_REV: 5-aminolevulinate transport (reversible) | 5-aminolevulinate [mitochondrion] => 5-aminolevulinate [cytoplasm] | several | - | - | -
r_1108: adenine transport | adenine [extracellular] + H+ [extracellular] => adenine [cytoplasm] + H+ [cytoplasm] | several | - | FCY2 or FCY21 or FCY22 or TPN1 | -
r_1640: adenine transport | adenine [cytoplasm] => adenine [mitochondrion] | several | - | - | -
r_1640_REV: adenine transport (reversible) | adenine [mitochondrion] => adenine [cytoplasm] | several | - | - | -
r_1109: adenosine transport | adenosine [extracellular] + H+ [extracellular] => adenosine [cytoplasm] + H+ [cytoplasm] | several | - | FUN26 | -
r_1110: ADP/ATP transporter | ADP [cytoplasm] + ATP [mitochondrion] => ADP [mitochondrion] + ATP [cytoplasm] | several | - | PET9 or AAC3 or AAC1 | -
r_1111: ADP/ATP transporter | ADP [peroxisome] + ATP [cytoplasm] + H+ [peroxisome] => ADP [cytoplasm] + ATP [peroxisome] + H+ [cytoplasm] | several | - | ANT1 | -
r_1113: allantoate uniport | allantoate [extracellular] => allantoate [cytoplasm] | several | - | DAL5 | -
r_1114: allantoin uniport | allantoin [extracellular] => allantoin [cytoplasm] | several | - | DAL4 | -
r_1115: ammonia transport | ammonium [extracellular] => ammonium [cytoplasm] | several | - | ATO3 or MEP1 or MEP2 or MEP3 | -
r_1116: AMP/ATP transporter | AMP [peroxisome] + ATP [cytoplasm] + H+ [peroxisome] => AMP [cytoplasm] + ATP [peroxisome] + H+ [cytoplasm] | several | - | ANT1 | -
r_1119: biotin uptake | biotin [extracellular] + H+ [extracellular] => biotin [cytoplasm] + H+ [cytoplasm] | several | - | VHT1 | -
r_1129: coenzyme A transport | CoA [cytoplasm] => CoA [mitochondrion] | several | - | LEU5 | -
r_1132: cytidine transport | cytidine [extracellular] + H+ [extracellular] => cytidine [cytoplasm] + H+ [cytoplasm] | several | - | FUN26 | -
r_1133: cytosine transport | cytosine [extracellular] + H+ [extracellular] => cytosine [cytoplasm] + H+ [cytoplasm] | several | - | FCY2 or FCY21 or FCY22 or TPN1 | -
r_1151: fadH2 transport | FADH2 [mitochondrion] => FADH2 [cytoplasm] | several | - | FLX1 | -
r_1167: glutathione transport | glutathione [extracellular] => glutathione [cytoplasm] | several | - | OPT1 | -
r_0964No1: reduced glutathione via ABC system (No1) | ATP [cytoplasm] + glutathione [cytoplasm] + H2O [cytoplasm] + 7.8468e-07 prot_P39109 [cytoplasm] => ADP [cytoplasm] + glutathione [vacuole] + H+ [cytoplasm] + phosphate [cytoplasm] | several | - | YCF1 | -
arm_r_1168_REV: glutathione transport (reversible) (arm) | glutathione => pmet_r_1168_REV | vacuole | - | YCF1 or BPT1 | -
r_1168_REVNo1: glutathione transport (reversible) (No1) | 3.7037e-05 prot_P39109 [cytoplasm] + pmet_r_1168_REV [vacuole] => glutathione [cytoplasm] | several | - | YCF1 | -
arm_r_1168: glutathione transport (arm) | glutathione => pmet_r_1168 | cytoplasm | - | YCF1 or BPT1 | -
r_1168No1: glutathione transport (No1) | 3.7037e-05 prot_P39109 [cytoplasm] + pmet_r_1168 [cytoplasm] => glutathione [vacuole] | several | - | YCF1 | -
r_1168No2: glutathione transport (No2) | pmet_r_1168 [cytoplasm] + 3.7037e-05 prot_P14772 [cytoplasm] => glutathione [vacuole] | several | - | BPT1 | -
r_4171No1: (5-glutamyl)-peptide:amino-acid 5-glutamyltransferase (No1) | glutathione + H2O + 7.3099e-09 prot_P38149 + 7.3099e-09 prot_P53871 => L-cysteinylglycine + L-glutamate | cytoplasm | - | DUG2 and DUG3 | -
r_4188No1: Glutathione-specific gamma-glutamylcyclotransferase (Gamma-GCG) (EC 4.3.2.-) (No1) | glutathione + 9.4805e-08 prot_P32656 => L-cysteinylglycine + 5-oxo-L-proline | cytoplasm | - | GCG1 | -
r_4205No1: 5-oxo-L-proline amidohydrolase (ATP-hydrolysing) (No1) | ATP + 2 H2O + 5-oxo-L-proline + 0.0023742 prot_P28273 => ADP + H+ + L-glutamate + phosphate | cytoplasm | - | OXP1 | -
arm_r_4200: Glutathione S-transferase 1 (EC 2.5.1.18) (GST-I) (arm) | glutathione + RX => pmet_r_4200 | cytoplasm | - | GTO3 or ECM4 | -
r_4200No1: Glutathione S-transferase 1 (EC 2.5.1.18) (GST-I) (No1) | pmet_r_4200 + 2.5184e-05 prot_Q04806 => HX + R-S-glutathione | cytoplasm | - | GTO3 | -
arm_r_4200_REV: Glutathione S-transferase 1 (EC 2.5.1.18) (GST-I) (reversible) (arm) | HX + R-S-glutathione => pmet_r_4200_REV | cytoplasm | - | GTO3 or ECM4 | -
r_4200_REVNo1: Glutathione S-transferase 1 (EC 2.5.1.18) (GST-I) (reversible) (No1) | 7.2755e-06 prot_Q04806 + pmet_r_4200_REV => glutathione + RX | cytoplasm | - | GTO3 | -
r_4208No1: glutathione:dehydroascorbate oxidoreductase (No1) | 2 glutathione + dehydroascorbate + 5.565e-09 prot_P36156 => glutathione disulfide + ascorbate | cytoplasm | - | ECM4 | -
r_4208_REVNo1: glutathione:dehydroascorbate oxidoreductase (reversible) (No1) | glutathione disulfide + ascorbate + 2.7825e-09 prot_P36156 => 2 glutathione + dehydroascorbate | cytoplasm | - | ECM4 | -
r_4200_REVNo2: Glutathione S-transferase 1 (EC 2.5.1.18) (GST-I) (reversible) (No2) | 2.7825e-09 prot_P36156 + pmet_r_4200_REV => glutathione + RX | cytoplasm | - | ECM4 | -
r_4200No2: Glutathione S-transferase 1 (EC 2.5.1.18) (GST-I) (No2) | pmet_r_4200 + 2.7825e-09 prot_P36156 => HX + R-S-glutathione | cytoplasm | - | ECM4 | -
r_1168_REVNo2: glutathione transport (reversible) (No2) | 3.7037e-05 prot_P14772 [cytoplasm] + pmet_r_1168_REV [vacuole] => glutathione [cytoplasm] | several | - | BPT1 | -
r_1174: glycogen vacuolar 'transport' via autophagy | glycogen [cytoplasm] => glycogen [vacuole] | several | - | - | -
r_1175: GTP/GDP translocase | GDP [mitochondrion] + GTP [cytoplasm] + H+ [cytoplasm] => GDP [cytoplasm] + GTP [mitochondrion] + H+ [mitochondrion] | several | - | GGC1 | -
r_1177: inositol transport | H+ [extracellular] + myo-inositol [extracellular] => H+ [cytoplasm] + myo-inositol [cytoplasm] | several | - | ITR1 or ITR2 | -
r_3546: myo-inositol transport, cytoplasm-ER membrane | myo-inositol [cytoplasm] => myo-inositol [endoplasmic reticulum membrane] | several | - | - | -
r_3546_REV: myo-inositol transport, cytoplasm-ER membrane (reversible) | myo-inositol [endoplasmic reticulum membrane] => myo-inositol [cytoplasm] | several | - | - | -
r_1193: L-cystine transport | H+ [vacuole] + L-cystine [vacuole] => H+ [cytoplasm] + L-cystine [cytoplasm] | several | - | ERS1 | -
r_1207: L-lactate transport | (S)-lactate [extracellular] + H+ [extracellular] => (S)-lactate [cytoplasm] + H+ [cytoplasm] | several | - | JEN1 | -
r_1206: L-lactate transport | (S)-lactate [cytoplasm] => (S)-lactate [mitochondrion] | several | - | JEN1 | -
r_1206_REV: L-lactate transport (reversible) | (S)-lactate [mitochondrion] => (S)-lactate [cytoplasm] | several | - | JEN1 | -
r_1228: N,N'-diformyldityrosine transport | N,N'-diformyldityrosine [cytoplasm] => N,N'-diformyldityrosine [extracellular] | several | - | DTR1 | -
r_1229: NAD transport | NAD [cytoplasm] => NAD [mitochondrion] | several | - | YEA6 or YIA6 | -
r_1230: NAD transport | dAMP [mitochondrion] + NAD [cytoplasm] => dAMP [cytoplasm] + NAD [mitochondrion] | several | - | YIA6 | -
r_1231: NAD transport | AMP [mitochondrion] + NAD [cytoplasm] => AMP [cytoplasm] + NAD [mitochondrion] | several | - | YIA6 | -
r_1232: NAD transport | dGMP [mitochondrion] + NAD [cytoplasm] => dGMP [cytoplasm] + NAD [mitochondrion] | several | - | YIA6 | -
r_1237: ornithine transport | H+ [cytoplasm] + ornithine [mitochondrion] => H+ [mitochondrion] + ornithine [cytoplasm] | several | - | ORT1 | -
r_1238_REV: orntithine transport (reversible) | H+ [cytoplasm] + ornithine [cytoplasm] => H+ [extracellular] + ornithine [extracellular] | several | - | CAN1 or GAP1 | -
r_1238: orntithine transport | H+ [extracellular] + ornithine [extracellular] => H+ [cytoplasm] + ornithine [cytoplasm] | several | - | CAN1 or GAP1 | -
r_1244: phosphate transport | H+ [extracellular] + phosphate [extracellular] => H+ [cytoplasm] + phosphate [cytoplasm] | several | - | PHO89 or PHO87 or PHO90 or PHO84 or PHO91 | -
r_1245: phosphate transport | H+ [cytoplasm] + phosphate [cytoplasm] => H+ [mitochondrion] + phosphate [mitochondrion] | several | - | PIC2 or MIR1 | -
r_1255: S-adenosyl-L-methionine transport | H+ [extracellular] + S-adenosyl-L-methionine [extracellular] => H+ [cytoplasm] + S-adenosyl-L-methionine [cytoplasm] | several | - | SAM3 | -
r_1257: S-methylmethionine permease | H+ [extracellular] + S-methyl-L-methionine [extracellular] => H+ [cytoplasm] + S-methyl-L-methionine [cytoplasm] | several | - | MMP1 | -
r_1258: sodium proton antiporter | H+ [extracellular] + sodium [cytoplasm] => H+ [cytoplasm] + sodium [extracellular] | several | - | NHX1 or NHA1 | -
r_1266: sulfate uniport | sulphate [extracellular] => sulphate [cytoplasm] | several | - | SUL1 or SUL2 | -
r_1270: thiamine transport | H+ [extracellular] + thiamine [extracellular] => H+ [cytoplasm] + thiamine [cytoplasm] | several | - | THI7 or NRT1 or THI72 | -
r_2065: thiaminase | H2O + thiamine => 4-amino-5-hydroxymethyl-2-methylpyrimidine + 5-(2-hydroxyethyl)-4-methylthiazole + H+ | cytoplasm | - | - | -
r_1271: UDPgalactose transport | UDP-D-galactose [cytoplasm] => UDP-D-galactose [Golgi] | several | - | HUT1 | -
r_1272: uracil transport | H+ [extracellular] + uracil [extracellular] => H+ [cytoplasm] + uracil [cytoplasm] | several | - | FUR4 | -
r_2031_REV: pyrimidine-nucleoside phosphorylase (uracil) (reversible) | alpha-D-ribose 1-phosphate(2-) + uracil => phosphate + uridine | cytoplasm | - | - | -
r_2031: pyrimidine-nucleoside phosphorylase (uracil) | phosphate + uridine => alpha-D-ribose 1-phosphate(2-) + uracil | cytoplasm | - | - | -
arm_r_1095: yUMP synthetase (arm) | ribose-5-phosphate + uracil => pmet_r_1095 | cytoplasm | - | DEG1 or PUS2 or PUS4 or PUS1 | -
r_1095No1: yUMP synthetase (No1) | pmet_r_1095 + 7.6947e-07 prot_P31115 => H2O + pseudouridine 5'-phosphate | cytoplasm | - | DEG1 | -
arm_r_1095_REV: yUMP synthetase (reversible) (arm) | H2O + pseudouridine 5'-phosphate => pmet_r_1095_REV | cytoplasm | - | DEG1 or PUS2 or PUS4 or PUS1 | -
r_1095_REVNo1: yUMP synthetase (reversible) (No1) | 7.6947e-07 prot_P31115 + pmet_r_1095_REV => ribose-5-phosphate + uracil | cytoplasm | - | DEG1 | -
r_1095_REVNo2: yUMP synthetase (reversible) (No2) | 7.6947e-07 prot_P53167 + pmet_r_1095_REV => ribose-5-phosphate + uracil | cytoplasm | - | PUS2 | -
r_1095_REVNo3: yUMP synthetase (reversible) (No3) | 0.00035613 prot_P48567 + pmet_r_1095_REV => ribose-5-phosphate + uracil | cytoplasm | - | PUS4 | -
r_1095_REVNo4: yUMP synthetase (reversible) (No4) | 7.6947e-07 prot_Q12211 + pmet_r_1095_REV => ribose-5-phosphate + uracil | cytoplasm | - | PUS1 | -
r_1095No2: yUMP synthetase (No2) | pmet_r_1095 + 7.6947e-07 prot_P53167 => H2O + pseudouridine 5'-phosphate | cytoplasm | - | PUS2 | -
r_1095No3: yUMP synthetase (No3) | pmet_r_1095 + 0.00035613 prot_P48567 => H2O + pseudouridine 5'-phosphate | cytoplasm | - | PUS4 | -
r_1095No4: yUMP synthetase (No4) | pmet_r_1095 + 7.6947e-07 prot_Q12211 => H2O + pseudouridine 5'-phosphate | cytoplasm | - | PUS1 | -
r_1274: uridine transport | H+ [extracellular] + uridine [extracellular] => H+ [cytoplasm] + uridine [cytoplasm] | several | - | FUI1 | -
r_1275: UTP transport | FMN [mitochondrion] + H+ [cytoplasm] + UMP [mitochondrion] + UTP [cytoplasm] => FMN [cytoplasm] + H+ [mitochondrion] + UMP [cytoplasm] + UTP [mitochondrion] | several | - | RIM2 | -
r_2089: UMP transport | UMP [cytoplasm] => UMP [nucleus] | several | - | - | -
r_2089_REV: UMP transport (reversible) | UMP [nucleus] => UMP [cytoplasm] | several | - | - | -
r_4049: RNA pseudoreaction | 0.0445348 AMP + 0.0432762 CMP + 0.0445348 GMP + 0.0579921 UMP => RNA | cytoplasm | - | - | -
r_4454_REV: UMP transport (reversible) | UMP [cytoplasm] => UMP [extracellular] | several | - | - | -
r_4454: UMP transport | UMP [extracellular] => UMP [cytoplasm] | several | - | - | -
r_1276: UTP/UMP antiport | 2 H+ [cytoplasm] + UMP [mitochondrion] + UTP [cytoplasm] => 2 H+ [mitochondrion] + UMP [cytoplasm] + UTP [mitochondrion] | several | - | RIM2 | -
r_1277: water diffusion | H2O [extracellular] => H2O [cytoplasm] | several | - | AQY2 or AQY1 | -
r_1603: 4-amino-5-hydroxymethyl-2-methylpyrimidine synthetase | 5'-phosphoribosyl-5-aminoimidazole + 2 H+ => 4-amino-5-hydroxymethyl-2-methylpyrimidine + glycolaldehyde + phosphate | cytoplasm | - | THI5 | -
r_1613: 5'-nucleotidase (AMP) | AMP + H2O => adenosine + phosphate | cytoplasm | - | - | -
r_1638: acetylcarnitine transport | O-acetylcarnitine [peroxisome] => O-acetylcarnitine [cytoplasm] | several | - | - | -
r_1120: carnithine-acetylcarnithine carrier | (R)-carnitine [mitochondrion] + O-acetylcarnitine [cytoplasm] => (R)-carnitine [cytoplasm] + O-acetylcarnitine [mitochondrion] | several | - | CRC1 | -
r_1673: carnitine transport | (R)-carnitine [cytoplasm] => (R)-carnitine [peroxisome] | several | - | - | -
r_1674: carnitine-acetylcarnitine carrier | (R)-carnitine [cytoplasm] + O-acetylcarnitine [peroxisome] => (R)-carnitine [peroxisome] + O-acetylcarnitine [cytoplasm] | several | - | - | -
r_1976: O-acetylcarnintine transport into mitochondria | O-acetylcarnitine [cytoplasm] => O-acetylcarnitine [mitochondrion] | several | - | - | -
r_1191_REV: L-carnitine transport (reversible) | (R)-carnitine [cytoplasm] => (R)-carnitine [extracellular] | several | - | AGP2 | -
r_1191: L-carnitine transport | (R)-carnitine [extracellular] => (R)-carnitine [cytoplasm] | several | - | AGP2 | -
r_1644: ADP transport | ADP [cytoplasm] => ADP [nucleus] | several | - | - | -
r_1645: ADP transport | ADP [cytoplasm] => ADP [endoplasmic reticulum] | several | - | - | -
r_1656: AMP transport | AMP [nucleus] => AMP [cytoplasm] | several | - | - | -
r_1660: ATP diffusion | ATP [cytoplasm] => ATP [nucleus] | several | - | - | -
r_1661: ATP transport | ATP [cytoplasm] => ATP [endoplasmic reticulum] | several | - | - | -
r_1664: bicarbonate formation | CO2 + H2O => bicarbonate + H+ | mitochondrion | - | - | -
r_1664_REV: bicarbonate formation (reversible) | bicarbonate + H+ => CO2 + H2O | mitochondrion | - | - | -
r_1665: bicarbonate formation | CO2 + H2O => bicarbonate + H+ | nucleus | - | - | -
r_1665_REV: bicarbonate formation (reversible) | bicarbonate + H+ => CO2 + H2O | nucleus | - | - | -
r_1669_REV: bicarbonate transport (reversible) | bicarbonate [nucleus] => bicarbonate [cytoplasm] | several | - | - | -
r_1669: bicarbonate transport | bicarbonate [cytoplasm] => bicarbonate [nucleus] | several | - | - | -
r_4247No1: ATP:L-threonyl,bicarbonate adenylyltransferase (No1) | ATP + bicarbonate + L-threonine + 1.1384e-05 prot_P32579 => diphosphate + H2O + L-Threonylcarbamoyladenylate | cytoplasm | - | SUA5 | -
r_1667_REVNo1: bicarbonate formation (reversible) (No1) | bicarbonate + H+ + 2.9551e-10 prot_P53615 => CO2 + H2O | cytoplasm | - | NCE103 | -
r_1668: bicarbonate formation | CO2 + H2O => bicarbonate + H+ | extracellular | - | - | -
r_1668_REV: bicarbonate formation (reversible) | bicarbonate + H+ => CO2 + H2O | extracellular | - | - | -
r_1685: chorismate pyruvate lyase | chorismate => 4-hydroxybenzoate + pyruvate | cytoplasm | - | - | -
r_1690: CMP nucleosidase | CMP + H2O => cytosine + ribose-5-phosphate | cytoplasm | - | - | -
r_1691: CO2 transport | CO2 [cytoplasm] => CO2 [endoplasmic reticulum] | several | - | - | -
r_1694: CO2 transport | CO2 [nucleus] => CO2 [cytoplasm] | several | - | - | -
r_1695: CO2 transport | CO2 [cytoplasm] => CO2 [peroxisome] | several | - | - | -
r_1696: CO2 transport | CO2 [cytoplasm] => CO2 [mitochondrion] | several | - | - | -
r_1697: CO2 transport | CO2 [cytoplasm] => CO2 [extracellular] | several | - | - | -
r_1698: coenzyme A transport | CoA [cytoplasm] => CoA [endoplasmic reticulum] | several | - | - | -
r_1699: coenzyme A transport | CoA [cytoplasm] => CoA [nucleus] | several | - | - | -
r_1700: coenzyme A transport | CoA [peroxisome] => CoA [cytoplasm] | several | - | - | -
r_1703: cytidylate kinase (CMP) | ATP + CMP => ADP + CDP | cytoplasm | - | - | -
r_1675: CDP transport | CDP [cytoplasm] => CDP [nucleus] | several | - | - | -
r_1675_REV: CDP transport (reversible) | CDP [nucleus] => CDP [cytoplasm] | several | - | - | -
r_3539: CDP transport, cytoplasm-ER membrane | CDP [cytoplasm] => CDP [endoplasmic reticulum membrane] | several | - | - | -
r_3539_REV: CDP transport, cytoplasm-ER membrane (reversible) | CDP [endoplasmic reticulum membrane] => CDP [cytoplasm] | several | - | - | -
r_1722: ATP deamination | ATP + H+ + H2O => ammonium + ITP | cytoplasm | - | - | -
r_1724: ADP deamination | ADP + H+ + H2O => ammonium + IDP | cytoplasm | - | - | -
r_1728: deoxyadenosine transport | 2'-deoxyadenosine [extracellular] => 2'-deoxyadenosine [cytoplasm] | several | - | - | -
r_1731: deoxycytidine transport | deoxycytidine [extracellular] => deoxycytidine [cytoplasm] | several | - | - | -
r_1732: deoxyguanosine transport | 2'-deoxyguanosine [extracellular] => 2'-deoxyguanosine [cytoplasm] | several | - | - | -
r_1733: deoxyinosine transport | 2'-deoxyinosine [extracellular] => 2'-deoxyinosine [cytoplasm] | several | - | - | -
r_1735: deoxyuridine transport | 2'-deoxyuridine [extracellular] => 2'-deoxyuridine [cytoplasm] | several | - | - | -
r_1734: deoxyuridine kinase (ATP:deoxyuridine) | 2'-deoxyuridine + ATP => ADP + dUMP + H+ | cytoplasm | - | - | -
r_1618: 5'-nucleotidase (dUMP) | dUMP + H2O => 2'-deoxyuridine + phosphate | cytoplasm | - | - | -
r_1752: dUMP transport | dUMP [cytoplasm] => dUMP [nucleus] | several | - | - | -
r_1752_REV: dUMP transport (reversible) | dUMP [nucleus] => dUMP [cytoplasm] | several | - | - | -
r_1736: dephospho-CoA kinase | 3'-dephospho-CoA + ATP => ADP + CoA + H+ | cytoplasm | - | - | -
r_1744: dihydroneopterin triphosphate pyrophosphatase | 7,8-dihydroneopterin 3'-triphosphate + H2O => 7,8-dihydroneopterin 3'-phosphate + diphosphate + H+ | cytoplasm | - | - | -
r_0348No1: dihydroneopterin monophosphate dephosphorylase (No1) | 7,8-dihydroneopterin 3'-phosphate + H2O + 7.2527e-08 prot_Q12154 => 7,8-dihydroneopterin + phosphate | cytoplasm | - | GET3 | -
r_1738: dhnpt transport | 7,8-dihydroneopterin [cytoplasm] => 7,8-dihydroneopterin [mitochondrion] | several | - | - | -
r_1738_REV: dhnpt transport (reversible) | 7,8-dihydroneopterin [mitochondrion] => 7,8-dihydroneopterin [cytoplasm] | several | - | - | -
r_1747: diphosphate transport | diphosphate [cytoplasm] => diphosphate [peroxisome] | several | - | - | -
r_1794: formate transport | formate [mitochondrion] => formate [cytoplasm] | several | - | - | -
r_1795_REV: formate transport (reversible) | formate [cytoplasm] => formate [extracellular] | several | - | - | -
r_1795: formate transport | formate [extracellular] => formate [cytoplasm] | several | - | - | -
r_1797: fructose-1-phosphate kinase | ATP + D-fructose 1-phosphate => ADP + D-fructose 1,6-bisphosphate + H+ | cytoplasm | - | - | -
r_1801: GDP transport | GDP [Golgi] => GDP [cytoplasm] | several | - | - | -
r_1802: GDP transport | GDP [cytoplasm] => GDP [nucleus] | several | - | - | -
r_1823: guanosine transport | guanosine [extracellular] => guanosine [cytoplasm] | several | - | - | -
r_1821: guanosine kinase | ATP + guanosine => ADP + GMP + H+ | cytoplasm | - | - | -
r_1619: 5'-nucleotidase (GMP) | GMP + H2O => guanosine + phosphate | cytoplasm | - | PHM8 | -
r_1822: guanosine transport | guanosine [cytoplasm] => guanosine [mitochondrion] | several | - | - | -
r_4451_REV: GMP transport via proton symport (reversible) | GMP [cytoplasm] + H+ [cytoplasm] => H+ [extracellular] + GMP [extracellular] | several | - | - | -
r_4451: GMP transport via proton symport | H+ [extracellular] + GMP [extracellular] => GMP [cytoplasm] + H+ [cytoplasm] | several | - | - | -
r_1824: H+ diffusion | H+ [extracellular] => H+ [cytoplasm] | several | - | - | -
r_1825: H+ diffusion | H+ [cytoplasm] => H+ [endoplasmic reticulum] | several | - | - | -
r_1826: H+ diffusion | H+ [cytoplasm] => H+ [Golgi] | several | - | - | -
r_1827: H+ diffusion | H+ [cytoplasm] => H+ [lipid particle] | several | - | - | -
r_1829: H+ diffusion | H+ [cytoplasm] => H+ [nucleus] | several | - | - | -
r_1830: H+ diffusion | H+ [cytoplasm] => H+ [peroxisome] | several | - | - | -
r_1831: H+ diffusion | H+ [cytoplasm] => H+ [vacuole] | several | - | - | -
r_1839: hydrogen peroxide transport | hydrogen peroxide [cytoplasm] => hydrogen peroxide [nucleus] | several | - | - | -
r_1848: inosine transport | inosine [extracellular] => inosine [cytoplasm] | several | - | - | -
r_1850: insosine kinase | ATP + inosine => ADP + H+ + IMP | cytoplasm | - | - | -
r_1871: L-1-pyrroline-3-hydroxy-5-carboxylate spontaneous conversion to L-4-hydroxyglutamate semialdehyde | 1-pyrroline-3-hydroxy-5-carboxylic acid + H+ + H2O => L-4-hydroxyglutamic semialdehyde | mitochondrion | - | - | -
r_1872: L-2-amino-3-oxobutanoate decarboxylation (spontaneous) | H+ + L-2-amino-3-oxobutanoate => aminoacetone + CO2 | cytoplasm | - | - | -
r_0200: Aminoacetone:oxygen oxidoreductase(deaminating)(flavin-containing) | aminoacetone + H2O + oxygen => ammonium + hydrogen peroxide + methylglyoxal | cytoplasm | - | - | -
r_1882: L-carnitine transport | (R)-carnitine [mitochondrion] => (R)-carnitine [cytoplasm] | several | - | - | -
r_1898: L-isoleucine transport | L-isoleucine [mitochondrion] => L-isoleucine [cytoplasm] | several | - | - | -
r_1203: L-isoleucine transport | H+ [vacuole] + L-isoleucine [cytoplasm] => H+ [cytoplasm] + L-isoleucine [vacuole] | several | - | AVT1 | -
r_1205_REV: L-isoleucine transport (reversible) | H+ [cytoplasm] + L-isoleucine [cytoplasm] => H+ [extracellular] + L-isoleucine [extracellular] | several | - | BAP2 or TAT1 or AGP1 or BAP3 or GAP1 | -
r_1205: L-isoleucine transport | H+ [extracellular] + L-isoleucine [extracellular] => H+ [cytoplasm] + L-isoleucine [cytoplasm] | several | - | BAP2 or TAT1 or AGP1 or BAP3 or GAP1 | -
r_1964: NADPH transport | NADPH [cytoplasm] => NADPH [endoplasmic reticulum] | several | - | - | -
r_1965: NH3 transport | ammonium [cytoplasm] => ammonium [mitochondrion] | several | - | - | -
r_1972: NMN transport | NMN [extracellular] => NMN [cytoplasm] | several | - | - | -
r_1970: NMN transport | NMN [cytoplasm] => NMN [nucleus] | several | - | - | -
r_1970_REV: NMN transport (reversible) | NMN [nucleus] => NMN [cytoplasm] | several | - | - | -
r_1971: NMN transport | NMN [cytoplasm] => NMN [peroxisome] | several | - | - | -
r_1971_REV: NMN transport (reversible) | NMN [peroxisome] => NMN [cytoplasm] | several | - | - | -
r_1977: O2 transport | oxygen [cytoplasm] => oxygen [endoplasmic reticulum] | several | - | - | -
r_1978: O2 transport | oxygen [cytoplasm] => oxygen [mitochondrion] | several | - | - | -
r_1979: O2 transport | oxygen [extracellular] => oxygen [cytoplasm] | several | - | - | -
r_1980: O2 transport | oxygen [cytoplasm] => oxygen [peroxisome] | several | - | - | -
r_1990: oxidized glutathione uniport | glutathione disulfide [extracellular] => glutathione disulfide [cytoplasm] | several | - | - | -
r_2008: phosphate transport | phosphate [cytoplasm] => phosphate [vacuole] | several | - | - | -
r_2030: pyrimidine phosphatase | 5-amino-6-(5-phosphoribitylamino)uracil + H2O => 5-amino-6-(D-ribitylamino)uracil + phosphate | cytoplasm | - | - | -
r_2032: pyrophosphate transport | diphosphate [cytoplasm] => diphosphate [mitochondrion] | several | - | - | -
r_2040: riboflavin transport | riboflavin [extracellular] => riboflavin [cytoplasm] | several | - | - | -
r_2041: ribose transporter | D-ribose [extracellular] => D-ribose [cytoplasm] | several | - | - | -
r_2069: thiamine-phosphate kinase | ATP + TMP => ADP + TDP | cytoplasm | - | - | -
r_1269: thiamine diphosphate transport | TDP [cytoplasm] => TDP [mitochondrion] | several | - | TPC1 | -
r_2094: water diffusion | H2O [cytoplasm] => H2O [endoplasmic reticulum] | several | - | - | -
r_2095: water diffusion | H2O [cytoplasm] => H2O [Golgi] | several | - | - | -
r_2096: water diffusion | H2O [cytoplasm] => H2O [mitochondrion] | several | - | - | -
r_2097: water diffusion | H2O [cytoplasm] => H2O [nucleus] | several | - | - | -
r_2098: water diffusion | H2O [cytoplasm] => H2O [peroxisome] | several | - | - | -
r_2099: water diffusion | H2O [cytoplasm] => H2O [vacuole] | several | - | - | -
r_2103: xanthosine transport | xanthosine [extracellular] => xanthosine [cytoplasm] | several | - | - | -
r_2125: coenzyme A: cytoplasm to LP | CoA [cytoplasm] => CoA [lipid particle] | several | - | - | -
r_2129: proton leak | H+ [cytoplasm] => H+ [mitochondrion] | several | - | - | -
r_3525: H+ transport, cytoplasm-ER membrane | H+ [cytoplasm] => H+ [endoplasmic reticulum membrane] | several | - | - | -
r_3526: H2O transport, cytoplasm-ER membrane | H2O [cytoplasm] => H2O [endoplasmic reticulum membrane] | several | - | - | -
r_3527: CO2 transport, cytoplasm-ER membrane | CO2 [cytoplasm] => CO2 [endoplasmic reticulum membrane] | several | - | - | -
r_3528: coenzyme A transport, cytoplasm-ER membrane | CoA [cytoplasm] => CoA [endoplasmic reticulum membrane] | several | - | - | -
r_3529: NADPH transport, cytoplasm-ER membrane | NADPH [cytoplasm] => NADPH [endoplasmic reticulum membrane] | several | - | - | -
r_3531: O2 transport, cytoplasm-ER membrane | oxygen [cytoplasm] => oxygen [endoplasmic reticulum membrane] | several | - | - | -
r_3532: NADH transport, cytoplasm-ER membrane | NADH [cytoplasm] => NADH [endoplasmic reticulum membrane] | several | - | - | -
r_3533: NAD transport, cytoplasm-ER membrane | NAD [cytoplasm] => NAD [endoplasmic reticulum membrane] | several | - | - | -
r_3536: diphosphate transport, cytoplasm-ER membrane | diphosphate [cytoplasm] => diphosphate [endoplasmic reticulum membrane] | several | - | - | -
r_3537: phosphate transport, cytoplasm-ER membrane | phosphate [cytoplasm] => phosphate [endoplasmic reticulum membrane] | several | - | - | -
r_3540: CMP transport, cytoplasm-ER membrane | CMP [cytoplasm] => CMP [endoplasmic reticulum membrane] | several | - | - | -
r_3543: ATP transport, cytoplasm-ER membrane | ATP [cytoplasm] => ATP [endoplasmic reticulum membrane] | several | - | - | -
r_3544: AMP transport, cytoplasm-ER membrane | AMP [cytoplasm] => AMP [endoplasmic reticulum membrane] | several | - | - | -
r_3583: NADPH transport, cytoplasm-lipid particle | NADPH [cytoplasm] => NADPH [lipid particle] | several | - | - | -
r_3585: ATP transport, cytoplasm-lipid particle | ATP [cytoplasm] => ATP [lipid particle] | several | - | - | -
r_3586: AMP transport, cytoplasm-lipid particle | AMP [cytoplasm] => AMP [lipid particle] | several | - | - | -
r_3587: diphosphate transport, cytoplasm-lipid particle | diphosphate [cytoplasm] => diphosphate [lipid particle] | several | - | - | -
r_3596: H2O transport, cytoplasm-lipid particle | H2O [cytoplasm] => H2O [lipid particle] | several | - | - | -
r_3601: ATP transport, cytoplasm-cell envelope | ATP [cytoplasm] => ATP [cell envelope] | several | - | - | -
r_3602: ADP transport, cytoplasm-cell envelope | ADP [cytoplasm] => ADP [cell envelope] | several | - | - | -
r_3603: H+ transport, cytoplasm-cell envelope | H+ [cytoplasm] => H+ [cell envelope] | several | - | - | -
r_3604: H2O transport, cytoplasm-cell envelope | H2O [cytoplasm] => H2O [cell envelope] | several | - | - | -
r_3605: phosphate transport, cytoplasm-cell envelope | phosphate [cytoplasm] => phosphate [cell envelope] | several | - | - | -
r_3648: H2O transport, cytoplasm-vacuolar membrane | H2O [cytoplasm] => H2O [vacuolar membrane] | several | - | - | -
r_3649: phosphate transport, cytoplasm-vacuolar membrane | phosphate [cytoplasm] => phosphate [vacuolar membrane] | several | - | - | -
r_3650: H+ transport, cytoplasm-vacuolar membrane | H+ [cytoplasm] => H+ [vacuolar membrane] | several | - | - | -
r_3651: ATP transport, cytoplasm-vacuolar membrane | ATP [cytoplasm] => ATP [vacuolar membrane] | several | - | - | -
r_3652: ADP transport, cytoplasm-vacuolar membrane | ADP [cytoplasm] => ADP [vacuolar membrane] | several | - | - | -
r_3653: carbon dioxide transport, cytoplasm-vacuolar membrane | CO2 [cytoplasm] => CO2 [vacuolar membrane] | several | - | - | -
r_3662: H2O transport, cytoplasm-Golgi membrane | H2O [cytoplasm] => H2O [Golgi membrane] | several | - | - | -
r_3663: phosphate transport, cytoplasm-Golgi membrane | phosphate [cytoplasm] => phosphate [Golgi membrane] | several | - | - | -
r_3664: H+ transport, cytoplasm-Golgi membrane | H+ [cytoplasm] => H+ [Golgi membrane] | several | - | - | -
r_3665: carbon dioxide transport, cytoplasm-Golgi membrane | CO2 [cytoplasm] => CO2 [Golgi membrane] | several | - | - | -
r_3666: ATP transport, cytoplasm-Golgi membrane | ATP [cytoplasm] => ATP [Golgi membrane] | several | - | - | -
r_3667: ADP transport, cytoplasm-Golgi membrane | ADP [cytoplasm] => ADP [Golgi membrane] | several | - | - | -
r_3668: H2O transport, cytoplasm-mitochondrial membrane | H2O [cytoplasm] => H2O [mitochondrial membrane] | several | - | - | -
r_3669: carbon dioxide transport, cytoplasm-mitochondrial membrane | CO2 [cytoplasm] => CO2 [mitochondrial membrane] | several | - | - | -
r_3680: coenzyme A transport, mitochondrial membrane-cytoplasm | CoA [mitochondrial membrane] => CoA [cytoplasm] | several | - | - | -
r_3940: phosphate transport, ER-ER membrane | phosphate [endoplasmic reticulum] => phosphate [endoplasmic reticulum membrane] | several | - | - | -
r_3957: H+ transport, mitochondrion-mitochondrial membrane | H+ [mitochondrion] => H+ [mitochondrial membrane] | several | - | - | -
r_3959: CMP transport, mitochondrion-mitochondrial membrane | CMP [mitochondrion] => CMP [mitochondrial membrane] | several | - | - | -
r_3961: phosphate transport, mitochondrion-mitochondrial membrane | phosphate [mitochondrion] => phosphate [mitochondrial membrane] | several | - | - | -
r_3962: diphosphate transport, mitochondrion-mitochondrial membrane | diphosphate [mitochondrion] => diphosphate [mitochondrial membrane] | several | - | - | -
r_4046: non-growth associated maintenance reaction | ATP + H2O => ADP + H+ + phosphate | cytoplasm | - | - | -
r_4076: phytosphingosine [endoplasmic reticulum] SLIME rxn | phytosphingosine [endoplasmic reticulum] => 0.317513 long-chain base backbone [endoplasmic reticulum] + 0.284483 C18:0 chain [cytoplasm] | several | - | - | -
r_4055: long-chain base transport | long-chain base backbone [endoplasmic reticulum] => long-chain base backbone [cytoplasm] | several | - | - | -
r_4065: lipid chain pseudoreaction | 0.00740205 C16:0 chain + 0.0217234 C16:1 chain + 0.00207466 C18:0 chain + 0.00797035 C18:1 chain => lipid chain | cytoplasm | - | - | -
r_2108: lipid pseudoreaction - merge | lipid backbone + lipid chain => lipid | cytoplasm | - | - | -
r_4077: phytosphingosine 1-phosphate [endoplasmic reticulum] SLIME rxn | phytosphingosine 1-phosphate [endoplasmic reticulum] => 0.397493 long-chain base phosphate backbone [endoplasmic reticulum] + 0.284483 C18:0 chain [cytoplasm] | several | - | - | -
r_4056: long-chain base phosphate transport | long-chain base phosphate backbone [endoplasmic reticulum] => long-chain base phosphate backbone [cytoplasm] | several | - | - | -
r_4078: sphinganine [endoplasmic reticulum] SLIME rxn | sphinganine [endoplasmic reticulum] => 0.302521 long-chain base backbone [endoplasmic reticulum] + 0.284483 C18:0 chain [cytoplasm] | several | - | - | -
r_4079: sphinganine 1-phosphate [endoplasmic reticulum] SLIME rxn | sphinganine 1-phosphate [endoplasmic reticulum] => 0.380485 long-chain base phosphate backbone [endoplasmic reticulum] + 0.284483 C18:0 chain [cytoplasm] | several | - | - | -
r_4098: phosphatidylglycerol (1-16:0, 2-16:1) [mitochondrial membrane] SLIME rxn | phosphatidylglycerol (1-16:0, 2-16:1) [mitochondrial membrane] => 0.720965 phosphatidylglycerol backbone [mitochondrial membrane] + 0.256429 C16:0 chain [cytoplasm] + 0.254413 C16:1 chain [cytoplasm] | several | - | - | -
r_4060: phosphatidylglycerol transport | phosphatidylglycerol backbone [mitochondrial membrane] => phosphatidylglycerol backbone [cytoplasm] | several | - | - | -
r_4099: phosphatidylglycerol (1-16:1, 2-16:1) [mitochondrial membrane] SLIME rxn | phosphatidylglycerol (1-16:1, 2-16:1) [mitochondrial membrane] => 0.71895 phosphatidylglycerol backbone [mitochondrial membrane] + 0.508826 C16:1 chain [cytoplasm] | several | - | - | -
r_4100: phosphatidylglycerol (1-18:0, 2-16:1) [mitochondrial membrane] SLIME rxn | phosphatidylglycerol (1-18:0, 2-16:1) [mitochondrial membrane] => 0.749019 phosphatidylglycerol backbone [mitochondrial membrane] + 0.254413 C16:1 chain [cytoplasm] + 0.284483 C18:0 chain [cytoplasm] | several | - | - | -
r_4101: phosphatidylglycerol (1-18:1, 2-16:1) [mitochondrial membrane] SLIME rxn | phosphatidylglycerol (1-18:1, 2-16:1) [mitochondrial membrane] => 0.747003 phosphatidylglycerol backbone [mitochondrial membrane] + 0.254413 C16:1 chain [cytoplasm] + 0.282467 C18:1 chain [cytoplasm] | several | - | - | -
r_4102: phosphatidylglycerol (1-16:0, 2-18:1) [mitochondrial membrane] SLIME rxn | phosphatidylglycerol (1-16:0, 2-18:1) [mitochondrial membrane] => 0.749019 phosphatidylglycerol backbone [mitochondrial membrane] + 0.256429 C16:0 chain [cytoplasm] + 0.282467 C18:1 chain [cytoplasm] | several | - | - | -
r_4103: phosphatidylglycerol (1-16:1, 2-18:1) [mitochondrial membrane] SLIME rxn | phosphatidylglycerol (1-16:1, 2-18:1) [mitochondrial membrane] => 0.747003 phosphatidylglycerol backbone [mitochondrial membrane] + 0.254413 C16:1 chain [cytoplasm] + 0.282467 C18:1 chain [cytoplasm] | several | - | - | -
r_4104: cardiolipin (1-16:0, 2-16:1, 3-16:0, 4-16:1) [mitochondrial membrane] SLIME rxn | cardiolipin (1-16:0, 2-16:1, 3-16:0, 4-16:1) [mitochondrial membrane] => 1.35185 cardiolipin backbone [mitochondrial membrane] + 0.512858 C16:0 chain [cytoplasm] + 0.508826 C16:1 chain [cytoplasm] | several | - | - | -
r_4061: cardiolipin transport | cardiolipin backbone [mitochondrial membrane] => cardiolipin backbone [cytoplasm] | several | - | - | -
r_4105: cardiolipin (1-16:0, 2-16:1, 3-16:1, 4-16:1) [mitochondrial membrane] SLIME rxn | cardiolipin (1-16:0, 2-16:1, 3-16:1, 4-16:1) [mitochondrial membrane] => 1.34782 cardiolipin backbone [mitochondrial membrane] + 0.256429 C16:0 chain [cytoplasm] + 0.763239 C16:1 chain [cytoplasm] | several | - | - | -
r_4106: cardiolipin (1-16:0, 2-16:1, 3-18:0, 4-16:1) [mitochondrial membrane] SLIME rxn | cardiolipin (1-16:0, 2-16:1, 3-18:0, 4-16:1) [mitochondrial membrane] => 1.37991 cardiolipin backbone [mitochondrial membrane] + 0.256429 C16:0 chain [cytoplasm] + 0.508826 C16:1 chain [cytoplasm] + 0.284483 C18:0 chain [cytoplasm] | several | - | - | -
r_4107: cardiolipin (1-16:0, 2-16:1, 3-18:1, 4-16:1) [mitochondrial membrane] SLIME rxn | cardiolipin (1-16:0, 2-16:1, 3-18:1, 4-16:1) [mitochondrial membrane] => 1.37587 cardiolipin backbone [mitochondrial membrane] + 0.256429 C16:0 chain [cytoplasm] + 0.508826 C16:1 chain [cytoplasm] + 0.282467 C18:1 chain [cytoplasm] | several | - | - | -
r_4108: cardiolipin (1-16:0, 2-16:1, 3-16:0, 4-18:1) [mitochondrial membrane] SLIME rxn | cardiolipin (1-16:0, 2-16:1, 3-16:0, 4-18:1) [mitochondrial membrane] => 1.37991 cardiolipin backbone [mitochondrial membrane] + 0.512858 C16:0 chain [cytoplasm] + 0.254413 C16:1 chain [cytoplasm] + 0.282467 C18:1 chain [cytoplasm] | several | - | - | -
r_4109: cardiolipin (1-16:0, 2-16:1, 3-16:1, 4-18:1) [mitochondrial membrane] SLIME rxn | cardiolipin (1-16:0, 2-16:1, 3-16:1, 4-18:1) [mitochondrial membrane] => 1.37587 cardiolipin backbone [mitochondrial membrane] + 0.256429 C16:0 chain [cytoplasm] + 0.508826 C16:1 chain [cytoplasm] + 0.282467 C18:1 chain [cytoplasm] | several | - | - | -
r_4110: cardiolipin (1-16:1, 2-16:1, 3-16:0, 4-16:1) [mitochondrial membrane] SLIME rxn | cardiolipin (1-16:1, 2-16:1, 3-16:0, 4-16:1) [mitochondrial membrane] => 1.34984 cardiolipin backbone [mitochondrial membrane] + 0.256429 C16:0 chain [cytoplasm] + 0.763239 C16:1 chain [cytoplasm] | several | - | - | -
r_4111: cardiolipin (1-16:1, 2-16:1, 3-16:1, 4-16:1) [mitochondrial membrane] SLIME rxn | cardiolipin (1-16:1, 2-16:1, 3-16:1, 4-16:1) [mitochondrial membrane] => 1.3458 cardiolipin backbone [mitochondrial membrane] + 1.01765 C16:1 chain [cytoplasm] | several | - | - | -
r_4112: cardiolipin (1-16:1, 2-16:1, 3-18:0, 4-16:1) [mitochondrial membrane] SLIME rxn | cardiolipin (1-16:1, 2-16:1, 3-18:0, 4-16:1) [mitochondrial membrane] => 1.37789 cardiolipin backbone [mitochondrial membrane] + 0.763239 C16:1 chain [cytoplasm] + 0.284483 C18:0 chain [cytoplasm] | several | - | - | -
r_4113: cardiolipin (1-16:1, 2-16:1, 3-18:1, 4-16:1) [mitochondrial membrane] SLIME rxn | cardiolipin (1-16:1, 2-16:1, 3-18:1, 4-16:1) [mitochondrial membrane] => 1.37386 cardiolipin backbone [mitochondrial membrane] + 0.763239 C16:1 chain [cytoplasm] + 0.282467 C18:1 chain [cytoplasm] | several | - | - | -